AGORA 1.03 Comamonas testosteroni CNB-2, a genome-scale metabolic model of Comamonas testosteroni CNB-2: subsystems with one or two reactions

- 1-Hydroxy-2-naphthoate + 2 H+ + NADH + O2 ⇌ 1,2-Naphthalenediol + CO2 + H2O + NAD+ in the cytosol. Salicylate hydroxylase (EC 1.14.13.1), encoded by g.2973.peg.203.
- H+ + NADH + O2 + Salicylic acid, o-Hydroxybenzoic acid ⇌ Catechol + CO2 + H2O + NAD+ in the cytosol. salicylate,NADH:oxygen oxidoreductase (1-hydroxylating, decarboxylating), encoded by g.2973.peg.203.
Subsystem: Polycyclic aromatic hydrocarbon degradation

- 4-hydroxybenzoate + H+ ⇌ CO2 + Phenol in the cytosol. 4 hydroxybenzoate carboxy lyase phenol forming, encoded by g.2973.peg.797.
- 4-nitrophenyl phosphate(2-) + H2O → H+ + phosphate + 4-Hydroxynitrobenzene, p-Nitrophenol in the cytosol. 4-Nitrophenyl phosphate phosphohydrolase, encoded by g.2973.peg.2611 or g.2973.peg.453.
Subsystem: Aminobenzoate degradation

- beta-carotene + O2 → 2 All-trans-Retinal in the cytosol. Beta-Carotene Dioxygenase (EC 1.13.11.63, 1.14.99.36), encoded by g.2973.peg.3377.
- NAD+ + All-trans-Retinol ⇌ H+ + NADH + All-trans-Retinal in the cytosol. Retinol Dehydrogenase (All-Trans) (EC 1.1.1.1, 1.1.1.105), encoded by g.2973.peg.2658 or g.2973.peg.3940 or g.2973.peg.2121 or g.2973.peg.895 or g.2973.peg.4604 or g.2973.peg.2324.
Subsystem: Vitamin A metabolism

- hydroxymethylglutathione + NAD+ ⇌ S-formylglutathionate(1-) + H+ + NADH in the cytosol. formaldehyde dehydrogenase (EC 1.1.1, 1.1.1.284), encoded by g.2973.peg.2404.
- S-(hydroxymethyl)glutathione(1-) + NADP+ ⇌ S-formylglutathionate(1-) + H+ + NADPH in the cytosol. S-(hydroxymethyl)glutathione:NADP+ oxidoreductase, encoded by g.2973.peg.2404.
Subsystem: Methane metabolism

- 3-Phospho-D-glyceroyl phosphate + D-Glucose 1-phosphate ⇌ 3-Phospho-D-glycerate + Alpha-D-Glucose 1,6-bisphosphate in the cytosol. 3 phospho D glyceroyl phosphate alpha D glucose 1 phosphate 6 phosphotransferase, encoded by g.2973.peg.190.
- Trehalose ⇌ Maltose in the cytosol. maltose trehalose isomerase (EC 5.4.99.16), encoded by g.2973.peg.1028.
Subsystem: Starch and sucrose metabolism

- dTTP + D-Glucose 1-phosphate + H+ → dTDP-glucose(2-) + Diphosphate in the cytosol. Glucose-1-Phosphate Thymidylyltransferase (EC 2.7.7.24), encoded by g.2973.peg.3689 or g.2973.peg.2819 or g.2973.peg.4782.
- dTDP-glucose(2-) → dTDP-4-dehydro-6-deoxy-alpha-D-glucose(2-) + H2O in the cytosol. DTDPglucose 4, 6-Dehydratase (EC 4.2.1.46), encoded by g.2973.peg.2523 or g.2973.peg.3220.
Subsystem: Nucleotide sugar metabolism

- L-Glutamyl-tRNA(Glu) + H+ + NADPH → L-Glutamate 1-semialdehyde + NADP+ + tRNA (Glu) in the cytosol. glutamyl-tRNA reductase (EC 1.2.1.70), encoded by g.2973.peg.4011.
- ATP + L-glutamate(1-) + tRNA (Glu) → AMP + L-Glutamyl-tRNA(Glu) + Diphosphate in the cytosol. Glutamyl-tRNA synthetase (EC 6.1.1, 6.1.1.17, 6.1.1.24), encoded by g.2973.peg.865.
Subsystem: tRNA Charging

- GTP + H2O → 7,8-dihydroneopterin 3-triphosphate(4-) + Formate + H+ in the cytosol. GTP Cyclohydrolase I (EC 3.5.4.16), encoded by 688245.4.peg.933.
- 4a-hydroxytetrahydrobiopterin → 6,7-dihydrobiopterin + H2O in the cytosol. Tetrahydrobiopterin-4A-Carbinolamine Dehydratase, encoded by g.2973.peg.513.
Subsystem: Tetrahydrobiopterin metabolism

- 2 H+ + Hydroxymethylglutaryl-CoA + 2 NADH → CoA + (R)-mevalonate + 2 NAD+ in the cytosol. Hydroxymethylglutaryl CoA reductase (ir), encoded by g.2973.peg.2537.
Subsystem: Squalene and cholesterol synthesis

- H2O + Isochorismate → 2,3-Dihydro-2,3-dihydroxybenzoate + pyruvate in the cytosol. isochorismatase (EC 3.3.2.1), encoded by g.2973.peg.1407.
Subsystem: Biosynthesis of siderophore group nonribosomal peptides

- L-cysteate(1-) + H+ → CO2 + Taurine in the cytosol. 3-Sulfoalanine Carboxy-Lyase (EC 4.1.1.15, 4.1.1.29), encoded by g.2973.peg.1758.
Subsystem: Taurine and hypotaurine metabolism

- H2O + Phosphonoacetaldehyde → acetaldehyde + phosphate in the cytosol. phosphonoacetaldehyde hydrolase, encoded by g.2973.peg.2540.
Subsystem: Aminophosphonate metabolism

- H2O + Sedoheptulose 1,7-bisphosphate → phosphate + Sedoheptulose 7-phosphate in the cytosol. Sedoheptulose 1,7-bisphosphate 1-phosphohydrolase, encoded by g.2973.peg.3590.
Subsystem: Carbon fixation in photosynthetic organisms

- H2O + Se-Adenosylselenohomocysteine → Adenosine + Selenohomocysteine in the cytosol. Se-Adenosylselenohomocysteine Hydrolase (EC 3.3.1.1), encoded by g.2973.peg.1407.
- ATP + H2O + Selenide → AMP + phosphate + Selenophosphate in the cytosol. Selenophosphate Synthase (EC 2.7.9.3), encoded by g.2973.peg.2308.
Subsystem: Selenoamino acid metabolism

- 3beta-hydroxyandrost-5-en-17-one 3-sulfate(1-) + H2O → 3beta-hydroxyandrost-5-en-17-one + H+ + sulfate in the cytosol. Steryl-Sulfatase (EC 3.1.6.2), encoded by g.2973.peg.2557.
Subsystem: Steroid metabolism

- Ubiquinone-8 + Tricarballylate → cis-Aconitate + Ubiquinol-8 in the cytosol. Tricarballylate oxidase, encoded by g.2973.peg.4293 and g.2973.peg.4987.
- H2O + Peptide-L-methionine + Oxidized thioredoxin ⇌ Peptide-L-methionine (R)-S-oxide + Reduced thioredoxin in the cytosol. Peptide-methionine thioredoxin-disulfide S-oxidoreductase, encoded by g.2973.peg.2634 or g.2973.peg.2800.
Subsystem: Others

- NAD+ + 5beta-cholestane-3alpha,7alpha,26-triol ⇌ H+ + NADH + 3alpha,7alpha-dihydroxy-5beta-cholestan-26-al in the cytosol. Alcohol Dehydrogenase Bile Acid Biosynthesis, encoded by g.2973.peg.2121 or g.2973.peg.3940 or g.2973.peg.895 or g.2973.peg.2658 or g.2973.peg.2324 or g.2973.peg.4604.
Subsystem: Bile acid synthesis